Pentose and glucuronate interconversions in Acidithiobacillus caldus
Subsystem of Acidithiobacillus_caldus_AC_TK_SEED_model (wupeng1998/Acidithiobacillus-Ameehan), a genome-scale metabolic model of Acidithiobacillus caldus. It holds 3 reactions and 4 genes.
The model file names no subsystems; reactions are grouped by the subsystem or pathway that their identifiers have in BiGG, VMH, KEGG or MetaCyc, so a group may be only a fragment of its pathway.

- Xylose ⇌ D-Lyxulose in the cytosol_0. D xylose aldose ketose isomerase (EC 5.3.1.5), encoded by fig|6666666.949552.peg.1192.
- UTP + Glucose-1-phosphate ⇌ PPi + UDP-glucose in the cytosol_0. UTP:alpha-D-glucose-1-phosphate uridylyltransferase (EC 2.7.7.9), encoded by fig|6666666.949552.peg.2453 or fig|6666666.949552.peg.318.
- H2O + 2 NAD + UDP-glucose ⇌ 2 NADH + 3 H+ + UDPglucuronate in the cytosol_0. UDP glucose NAD plus 6 oxidoreductase (EC 1.1.1.22), encoded by fig|6666666.949552.peg.2385.

Genes: fig|6666666.949552.peg.2385, fig|6666666.949552.peg.1192, fig|6666666.949552.peg.2453, fig|6666666.949552.peg.318